Metabolism of xenobiotics by cytochrome P450 in Listeria monocytogenes serotype 1/2b str. 10-0810
Subsystem of 1196163.3 (emmamglass/PATHGENN), a genome-scale metabolic model of Listeria monocytogenes serotype 1/2b str. 10-0810. It holds 21 reactions and 4 genes.
The model file names no subsystems; reactions are grouped by the subsystem or pathway that their identifiers have in BiGG, VMH, KEGG or MetaCyc, so a group may be only a fragment of its pathway.
The model names genes by KEGG entries, such as reh:H16_B1699. These are probably homologs, not this organism's own genes.

1. Trichloroethanol:NAD+ oxidoreductase, EC 1.1.1.1
   Chloral hydrate + NADH + H+ ⇌ Trichloroethanol + H2O + NAD  (cytosol)
   Genes: reh:H16_B1699 or btw:BF38_4662

2. glutathione-S-transferase, EC 2.5.1.18
   2,3-Epoxyaflatoxin B1 + GSH ⇌ Aflatoxin B1exo-8,9-epoxide-GSH  (cytosol)
   Genes: sar:SAR0971

3. 1,1-Dichloroethylene-Epoxide:Glutathione S-(Chloroepoxyethyl)Transferase [2-(S-Glutathionyl)Acetyl-Chloride-Forming], EC 2.5.1.18
   2,2-Dichlorooxirane + GSH ⇌ 2-(S-Glutathionyl)acetyl chloride + Cl- + H+  (cytosol)
   Genes: sar:SAR0971

4. Trichloroethene:Glutathione S-(1,2-Dichlorovinyl)Transferase, EC 2.5.1.18
   TCE + GSH ⇌ DCVG + H+ + Cl-  (cytosol)
   Genes: sar:SAR0971

5. 2-(S-Glutathionyl)Acetyl-Chloride:Glutathione 2-(S-Glutathionyl)Acetyltransferase, EC 2.5.1.18
   GSH + 2-(S-Glutathionyl)acetyl chloride ⇌ 2-(S-Glutathionyl)acetyl glutathione + H+ + Cl-  (cytosol)
   Genes: sar:SAR0971

6. Chloroacetyl-Chloride:Glutathione S-Chloroacetyltransferase, EC 2.5.1.18
   Chloroacetyl chloride + GSH ⇌ S-(2-Chloroacetyl)glutathione + H+ + Cl-  (cytosol)
   Genes: sar:SAR0971

7. 1-Nitro-5-Hydroxy-6-Glutathionyl-5,6-Dihydronaphthalene Glutathione-Lyase (Epoxide-Forming), EC 2.5.1.18
   1-Nitronaphthalene-5,6-oxide + GSH ⇌ 1-Nitro-5-hydroxy-6-glutathionyl-5,6-dihydronaphthalene  (cytosol)
   Genes: sar:SAR0971

8. 1-Nitro-7-Hydroxy-8-Glutathionyl-7,8-Dihydronaphthalene Glutathione-Lyase (Epoxide-Forming), EC 2.5.1.18
   1-Nitronaphthalene-7,8-oxide + GSH ⇌ 1-Nitro-7-hydroxy-8-glutathionyl-7,8-dihydronaphthalene  (cytosol)
   Genes: sar:SAR0971

9. 2,3-Dihydro-2-S-Glutathionyl-3-Hydroxy Bromobenzene Glutathione-Lyase (Epoxide-Forming), EC 2.5.1.18
   Bromobenzene-2,3-oxide + GSH ⇌ 2,3-Dihydro-2-S-glutathionyl-3-hydroxy bromobenzene  (cytosol)
   Genes: sar:SAR0971

10. 7,8-dihydro-7-hydroxy-8-S-glutathionyl-benzo[a]pyrene hydrolase, EC 2.5.1.18
   Benzo[a]pyrene-cis-7,8-dihydrodiol + GSH ⇌ 7,8-Dihydro-7-hydroxy-8-S-glutathionyl-benzo[a]pyrene + H2O  (cytosol)
   Genes: sar:SAR0971

11. (1S)-Hydroxy-(2S)-Glutathionyl-1,2-Dihydronaphthalene Glutathione-Lyase (Epoxide-Forming), EC 2.5.1.18
   (1S,2R)-Naphthalene epoxide + GSH ⇌ (1S)-Hydroxy-(2S)-glutathionyl-1,2-dihydronaphthalene  (cytosol)
   Genes: sar:SAR0971

12. S-(2,2-Dichloro-1-Hydroxy)Ethyl-Glutathione 2,2-Dichloroacetaldehyde-Lyase (Glutathione-Forming), EC 2.5.1.18
   2,2-Dichloroacetaldehyde + GSH ⇌ S-(2,2-Dichloro-1-hydroxy)ethyl glutathione  (cytosol)
   Genes: sar:SAR0971

13. 4,5-Dihydro-4-Hydroxy-5-S-Glutathionyl-Benzo[A]Pyrene Glutathione-Lyase (Epoxide-Forming), EC 2.5.1.18
   Benzo[a]pyrene-4,5-oxide + GSH ⇌ 4,5-Dihydro-4-hydroxy-5-S-glutathionyl-benzo[a]pyrene  (cytosol)
   Genes: sar:SAR0971

14. 2-Bromoacetaldehyde:Glutathione S-(Formylmethyl)Transferase, EC 2.5.1.18
   2-Bromoacetaldehyde + GSH ⇌ HBr + S-(Formylmethyl)glutathione + H+  (cytosol)
   Genes: sar:SAR0971

15. 1,2-Dibromoethane:Glutathione Ethylenetransferase, EC 2.5.1.18
   1,2-Dibromoethane + GSH ⇌ Glutathione episulfonium ion + H+ + 2 HBr  (cytosol)
   Genes: sar:SAR0971

16. (1R)-Glutathionyl-(2R)-Hydroxy-1,2-Dihydronaphthalene Glutathione-Lyase (Epoxide-Forming), EC 2.5.1.18
   GSH + (1S,2R)-Naphthalene epoxide ⇌ (1R)-Glutathionyl-(2R)-hydroxy-1,2-dihydronaphthalene  (cytosol)
   Genes: sar:SAR0971

17. 3,4-Dihydro-3-Hydroxy-4-S-Glutathionyl Bromobenzene Glutathione-Lyase (Epoxide-Forming), EC 2.5.1.18
   Bromobenzene-3,4-oxide + GSH ⇌ 3,4-Dihydro-3-hydroxy-4-S-glutathionyl bromobenzene  (cytosol)
   Genes: sar:SAR0971

18. 1-Nitro-5-Glutathionyl-6-Hydroxy-5,6-Dihydronaphthalene Glutathione-Lyase (Epoxide-Forming), EC 2.5.1.18
   GSH + 1-Nitronaphthalene-5,6-oxide ⇌ 1-Nitro-5-glutathionyl-6-hydroxy-5,6-dihydronaphthalene  (cytosol)
   Genes: sar:SAR0971

19. (1R)-Hydroxy-(2R)-Glutathionyl-1,2-Dihydronaphthalene Glutathione-Lyase (Epoxide-Forming), EC 2.5.1.18
   (1R,2S)-Naphthalene epoxide + GSH ⇌ (1R)-Hydroxy-(2R)-glutathionyl-1,2-dihydronaphthalene  (cytosol)
   Genes: sar:SAR0971

20. 1-Nitro-7-Glutathionyl-8-Hydroxy-7,8-Dihydronaphthalene Glutathione-Lyase (Epoxide-Forming), EC 2.5.1.18
   GSH + 1-Nitronaphthalene-7,8-oxide ⇌ 1-Nitro-7-glutathionyl-8-hydroxy-7,8-dihydronaphthalene  (cytosol)
   Genes: sar:SAR0971

21. 1,2-Dihydronaphthalene-1,2-diol dehydrogenase, EC 1.3.1.20
   1,2-Dihydronaphthalene-1,2-diol + NADP → 1,2-Naphthalenediol + NADPH + H+  (cytosol)
   Genes: ppeo:ABE82_04575

Genes: reh:H16_B1699, btw:BF38_4662, sar:SAR0971, ppeo:ABE82_04575